Inorganic Ion Transport and Metabolism in an organism or community that the file does not name
Subsystem of GCF_022132425.1 (pascalaldo/bigg_models_data), a genome-scale metabolic model of an organism or community that the file does not name. It holds 27 reactions and 20 genes.
The model file names no subsystems; reactions are grouped by the subsystem or pathway that their identifiers have in BiGG, VMH, KEGG or MetaCyc, so a group may be only a fragment of its pathway.

reaction | equation | compartment | EC | gene rule | PMID
Calcium / sodium antiporter (1:1) | Calcium [cytosol] + Sodium [periplasm] <-> Calcium [periplasm] + Sodium [cytosol] | several | - | CLOINNGCF_022132425_13240 | -
Cadmium (+2) transport in via permease (no H+) | Cadmium [periplasm] -> Cadmium [cytosol] | several | - | CLOINNGCF_022132425_20015 | -
Iron (II) transport via ABC system (periplasm) | ATP [cytosol] + Fe2+ [periplasm] + H2O [cytosol] -> ADP [cytosol] + Fe2+ [cytosol] + H+ [cytosol] + Phosphate [cytosol] | several | - | CLOINNGCF_022132425_03805 or CLOINNGCF_022132425_08315 | -
Iron (+2) transport in via permease (no H+) | Fe2+ [periplasm] -> Fe2+ [cytosol] | several | - | CLOINNGCF_022132425_20015 | -
Ferroxidase | 4 Fe2+ + 4 H+ + O2 -> 4 Iron (Fe3+) + 2 H2O | periplasm | 1.16.3.1 | - | -
Iron (III) transport via ABC system (periplasm to cytoplasm) | ATP [cytosol] + Iron (Fe3+) [periplasm] + H2O [cytosol] -> ADP [cytosol] + Iron (Fe3+) [cytosol] + H+ [cytosol] + Phosphate [cytosol] | several | 3.6.3.30 | CLOINNGCF_022132425_05665 | -
Hydrogen sulfide oxidation | Hydrogen sulfide + 2 O2 -> 2 H+ + Sulfate | cytosol | - | none (spontaneous) | -
Magnesium (Mg+2) ABC transporter (ubtake, periplasm) | ATP [cytosol] + H2O [cytosol] + Magnesium [periplasm] -> ADP [cytosol] + H+ [cytosol] + Magnesium [cytosol] + Phosphate [cytosol] | several | 3.6.3.2 | CLOINNGCF_022132425_07535 | -
Manganese transport in via permease (no H+) | Manganese [periplasm] -> Manganese [cytosol] | several | - | CLOINNGCF_022132425_20015 | -
Manganese Mn2 transport via ABC system periplasm | ATP [cytosol] + H2O [cytosol] + Manganese [periplasm] -> ADP [cytosol] + H+ [cytosol] + Manganese [cytosol] + Phosphate [cytosol] | several | 3.6.3.35 | CLOINNGCF_022132425_13205 | -
Ammonia reversible transport (periplasm) | Ammonium [periplasm] <-> Ammonium [cytosol] | several | - | none (spontaneous) | -
O2 transport via diffusion (periplasm) | O2 [periplasm] <-> O2 [cytosol] | several | - | none (spontaneous) | -
Phosphate transport via ABC system (uptake, periplasm) | ATP [cytosol] + H2O [cytosol] + Phosphate [periplasm] -> ADP [cytosol] + H+ [cytosol] + 2 Phosphate [cytosol] | several | 3.6.3.27 | CLOINNGCF_022132425_14060 | -
Selenatenate transport via ABC system (periplasm) | ATP [cytosol] + H2O [cytosol] + Selenate [periplasm] -> ADP [cytosol] + H+ [cytosol] + Phosphate [cytosol] + Selenate [cytosol] | several | - | CLOINNGCF_022132425_01560 or CLOINNGCF_022132425_06380 or CLOINNGCF_022132425_18580 | -
Selenate reductase | Menaquinol 8 + Selenate -> H2O + Menaquinone 8 + Selenite | cytosol | - | CLOINNGCF_022132425_17435 | -
Selenate transport via proton symport (periplasm) | 2 H+ [periplasm] + Selenate [periplasm] -> 2 H+ [cytosol] + Selenate [cytosol] | several | - | CLOINNGCF_022132425_06380 | -
Chloride transport out via proton antiport (2:1) (periplasm) | 2 Chloride [cytosol] + H+ [periplasm] -> 2 Chloride [periplasm] + H+ [cytosol] | several | - | CLOINNGCF_022132425_13275 | -
Chloride ion transport in via diffusion (periplasm) | Chloride [periplasm] -> Chloride [cytosol] | several | - | - | -
Cobalt (Co+2) ABC transporter (periplasm) | ATP [cytosol] + Co2+ [cytosol] + H2O [cytosol] -> ADP [cytosol] + Co2+ [periplasm] + H+ [cytosol] + Phosphate [cytosol] | several | - | CLOINNGCF_022132425_02995 | -
Cobalt transport in via permease (no H+) | Co2+ [periplasm] -> Co2+ [cytosol] | several | - | CLOINNGCF_022132425_20015 | -
Cobalt II transport via ABC system periplasm I | ATP [cytosol] + Co2+ [periplasm] + H2O [cytosol] -> ADP [cytosol] + Co2+ [cytosol] + H+ [cytosol] + Phosphate [cytosol] | several | - | CLOINNGCF_022132425_02995 | -
Potassium ABC transporter (periplasm) | ATP [cytosol] + H2O [cytosol] + Potassium [periplasm] -> ADP [cytosol] + H+ [cytosol] + Potassium [cytosol] + Phosphate [cytosol] | several | 3.6.3.10, 3.6.3.12 | CLOINNGCF_022132425_07865 or CLOINNGCF_022132425_07910 or (CLOINNGCF_022132425_07910 and CLOINNGCF_022132425_07915) | -
Potassium transport out via proton antiport (periplasm) | H+ [periplasm] + Potassium [cytosol] -> H+ [cytosol] + Potassium [periplasm] | several | - | CLOINNGCF_022132425_04010 | -
Zinc (Zn+2) ABC transporter, efflux (periplasm) | ATP [cytosol] + H2O [cytosol] + Zinc [cytosol] -> ADP [cytosol] + H+ [cytosol] + Phosphate [cytosol] + Zinc [periplasm] | several | 3.6.3.5 | CLOINNGCF_022132425_14995 | -
Zinc transport in via permease (no H+) | Zinc [periplasm] -> Zinc [cytosol] | several | - | CLOINNGCF_022132425_20015 | -
Zinc (Zn+2) transport via ABC system (periplasm) | ATP [cytosol] + H2O [cytosol] + Zinc [periplasm] -> ADP [cytosol] + H+ [cytosol] + Phosphate [cytosol] + Zinc [cytosol] | several | 3.6.3.5 | CLOINNGCF_022132425_13205 or CLOINNGCF_022132425_19885 | -
Boundary reactions, extracellular space, both ways: Selenite.